One subsystem of Borrelia_burgdorferi_B31_SEED_model (yw595/SEED), a genome-scale metabolic model of Borreliella burgdorferi B31: 3 reactions and 5 genes.
The model file names no subsystems; reactions are grouped by the subsystem or pathway that their identifiers have in BiGG, VMH, KEGG or MetaCyc, so a group may be only a fragment of its pathway.

1. ATP:L-methione S-adenosyltransferase, EC 2.5.1.6
   H2O + ATP + L-Methionine => Phosphate + PPi + S-Adenosyl-L-methionine  (cytosol)
   Genes: peg.760

2. S-Adenosyl-L-homocysteine homocysteinylribohydrolase, EC 3.2.2.9
   H2O + S-Adenosyl-homocysteine <=> Adenine + S-Ribosylhomocysteine  (cytosol)
   Genes: (peg.1388) or (peg.759) or (peg.972)

3. S-(5-deoxy-D-ribos-5-yl)-L-homocysteine homocysteine-lyase, EC 4.4.1.21
   S-Ribosylhomocysteine <=> Homocysteine + 4-5-dihydroxy-2-3-pentanedione  (cytosol)
   Genes: peg.761

Genes: peg.760, peg.1388, peg.759, peg.972, peg.761

Subsystem: Methionine Biosynthesis